A KEGG organism pathway
Organism: Streptococcus mutans GS-5 (serotype c) (Prokaryotes > Bacteria > Bacilli > Streptococcus)
Derived from the reference map by orthology, which does not show that the pathway is active here.

[Reaction sequence 1]
(1) Tetrahydrofolate <=> 5,10-Methylenetetrahydrofolate. 5,10-Methylenetetrahydrofolate + Glycine + H2O <=> Tetrahydrofolate + L-Serine (R00945, EC 2.1.2.1). Catalysed by glycine hydroxymethyltransferase: glyA (SMUGS5_04780).
(2) 5,10-Methylenetetrahydrofolate <=> 5,10-Methenyltetrahydrofolate. 5,10-Methylenetetrahydrofolate + NADP+ <=> 5,10-Methenyltetrahydrofolate + NADPH (R01220, EC 1.5.1.5). Catalysed by methylenetetrahydrofolate dehydrogenase (NADP+) / methenyltetrahydrofolate cyclohydrolase: SMUGS5_02510.
(3) 5,10-Methenyltetrahydrofolate <=> 10-Formyltetrahydrofolate. 5,10-Methenyltetrahydrofolate + H2O <=> 10-Formyltetrahydrofolate + H+ (R01655, EC 3.5.4.9). Catalysed by methylenetetrahydrofolate dehydrogenase (NADP+) / methenyltetrahydrofolate cyclohydrolase: SMUGS5_02510.
(4) 10-Formyltetrahydrofolate <=> Tetrahydrofolate. Tetrahydrofolate + Formate + ATP <=> ADP + Orthophosphate + 10-Formyltetrahydrofolate (R00943, EC 6.3.4.3). Catalysed by formate--tetrahydrofolate ligase: SMUGS5_04735.

[Further reactions]
* L-Methionine => S-Adenosyl-L-methionine. Orthophosphate + Diphosphate + S-Adenosyl-L-methionine <=> ATP + L-Methionine + H2O (R00177, EC 2.5.1.6). Catalysed by S-adenosylmethionine synthetase: SMUGS5_07080.
* 5-Methyltetrahydrofolate <=> Tetrahydrofolate. 5-Methyltetrahydrofolate + L-Homocysteine <=> Tetrahydrofolate + L-Methionine (R00946, EC 2.1.1.13). Catalysed by methionine synthase / methylenetetrahydrofolate reductase (NADH): SMUGS5_03885.
* 5,10-Methylenetetrahydrofolate <=> Dihydrofolate. dUMP + 5,10-Methylenetetrahydrofolate <=> Dihydrofolate + dTMP (R02101, EC 2.1.1.45). Catalysed by thymidylate synthase: thyA (SMUGS5_04175).
* Dihydrofolate <=> Tetrahydrofolate. Tetrahydrofolate + NAD+ <=> Dihydrofolate + NADH + H+ (R00936, EC 1.5.1.3). Catalysed by dihydrofolate reductase: SMUGS5_04185.
* Dihydrofolate <=> Tetrahydrofolate. Tetrahydrofolate + NADP+ <=> Dihydrofolate + NADPH + H+ (R00939, EC 1.5.1.3). Catalysed by dihydrofolate reductase: SMUGS5_04185.
* 5,10-Methylenetetrahydrofolate => 5-Methyltetrahydrofolate. 5-Methyltetrahydrofolate + NAD+ <=> 5,10-Methylenetetrahydrofolate + NADH + H+ (R07168, EC 1.5.1.54). Catalysed by methionine synthase / methylenetetrahydrofolate reductase (NADH): SMUGS5_03885.
* Folinic acid => 5,10-Methenyltetrahydrofolate. ATP + Folinic acid + H+ <=> ADP + Orthophosphate + 5,10-Methenyltetrahydrofolate (R02301, EC 6.3.3.2). Catalysed by 5-formyltetrahydrofolate cyclo-ligase: SMUGS5_01295.
* 5,10-Methenyltetrahydrofolate => Tetrahydrofolate. 5'-Phosphoribosylglycinamide + 5,10-Methenyltetrahydrofolate + H2O <=> 5'-Phosphoribosyl-N-formylglycinamide + Tetrahydrofolate (R04326, EC 2.1.2.2). Catalysed by phosphoribosylglycinamide formyltransferase 1: purN (SMUGS5_00160).
* 10-Formyltetrahydrofolate <=> Tetrahydrofolate. 10-Formyltetrahydrofolate + 5'-Phosphoribosylglycinamide <=> Tetrahydrofolate + 5'-Phosphoribosyl-N-formylglycinamide (R04325, EC 2.1.2.2). Catalysed by phosphoribosylglycinamide formyltransferase 1: purN.
* 10-Formyltetrahydrofolate <=> Tetrahydrofolate. 10-Formyltetrahydrofolate + 1-(5'-Phosphoribosyl)-5-amino-4-imidazolecarboxamide <=> Tetrahydrofolate + 1-(5'-Phosphoribosyl)-5-formamido-4-imidazolecarboxamide (R04560, EC 2.1.2.3). Catalysed by phosphoribosylaminoimidazolecarboxamide formyltransferase / IMP cyclohydrolase: purH (SMUGS5_00170).
* L-Homocysteine => L-Methionine. S-Methyl-L-methionine + L-Homocysteine <=> 2 L-Methionine (R11063, EC 2.1.1.10). Catalysed by homocysteine S-methyltransferase: mmuM (SMUGS5_04210).
* Folate => Tetrahydrofolate. Tetrahydrofolate + 2 NAD+ <=> Folate + 2 NADH + 2 H+ (R00937, EC 1.5.1.3). Catalysed by dihydrofolate reductase: SMUGS5_04185.
* Folate => Tetrahydrofolate. Tetrahydrofolate + 2 NADP+ <=> Folate + 2 NADPH + 2 H+ (R00940, EC 1.5.1.3). Catalysed by dihydrofolate reductase: SMUGS5_04185.
* Folate <=> Dihydrofolate. Dihydrofolate + NAD+ <=> Folate + NADH + H+ (R02235, EC 1.5.1.3). Catalysed by dihydrofolate reductase: SMUGS5_04185.
* Folate <=> Dihydrofolate. Dihydrofolate + NADP+ <=> Folate + NADPH + H+ (R02236, EC 1.5.1.3). Catalysed by dihydrofolate reductase: SMUGS5_04185.

[Other genes on the map]
* SMUGS5_00555: putative dihydrolipoamide dehydrogenase [K00382; EC 1.8.1.4]
* SMUGS5_06355: putative dihydrolipoamide dehydrogenase [K00382; EC 1.8.1.4]

This pathway is One carbon pool by folate - Streptococcus mutans GS-5 (serotype c).
KEGG pathway smut00670
Class: Metabolism > Metabolism of cofactors and vitamins

[Modules complete in this genome]
* C1-unit interconversion, prokaryotes (M00140)
